RA9 (SystemsBioinformatics/pub-data): adenosylcobalamin biosynthesis from cobyrinate a,c-diamide II
Organism: Pseudomonas putida KT2440
6 reactions and 6 genes.

reaction | equation | compartment | EC | gene rule | PMID
5,6-dimethylbenzimidazole synthase | FMNH2 + oxygen -> dialurate + 5,6-dimethylbenzimidazole + D-erythrose 4-phosphate | system | 1.13.11.79 | PP_1674 | -
nicotinate D-ribonucleotide:5,6-dimethylbenzimidazole phospho-D-ribosyltransferase;nicotinate-nucleotide--dimethylbenzimidazole phosphoribosyltransferase | 5,6-dimethylbenzimidazole + beta-nicotinate D-ribonucleotide -> alpha-ribazole 5'-phosphate + nicotinate + H+ | system | 2.4.2.21 | PP_1679 | -
cob(I)yrinic acid a,c-diamide adenosyltransferase | ATP + cob(I)yrinate a,c-diamide -> adenosyl-cobyrinate a,c-diamide + PPPi | system | 2.5.1.17 | PP_1672 | -
adenosyl-cobyric acid synthase;adenosyl-cobyrate synthase | 4 ATP + adenosyl-cobyrinate a,c-diamide + 4 L-glutamine + 4 H2O -> 4 ADP + adenosylcobyrate + 4 L-glutamate + 4 H+ + 4 phosphate | system | 6.3.5.10 | PP_1677 | -
adenosylcobinamide-phosphate synthase | ATP + adenosylcobyrate + (R)-1-amino-2-propanol O-2-phosphate -> adenosyl-cobinamide phosphate + ADP + H+ + phosphate | system | 6.3.1.10 | PP_1675 | -
cobinamide phosphate guanylyltransferase;GTP:adenosylcobinamide-phosphate guanylyltransferase | adenosyl-cobinamide phosphate + GTP + H+ -> adenosylcobinamide-GDP + diphosphate | system | 2.7.7.62 | PP_1678 | -

Genes: PP_1678, PP_1675, PP_1674, PP_1677, PP_1672, PP_1679